One subsystem of Mada85 (Talon-Jost/SynCom), a genome-scale metabolic model of an organism or community that the file does not name: 6 reactions and 3 genes.

- Homocysteine + BET → L-Methionine + Dimethylglycine in the cytosol. Trimethylaminoacetate:L-homosysteine S-methyltransferase (EC 2.1.1.5), encoded by gnl_DSMZ_unitig_0_quiver_consensus_1667332_1668321.
- L-Serine → Pyruvate + NH3 in the cytosol. L-serine ammonia-lyase (EC 4.3.1.17, 4.2.1.13), encoded by gnl_DSMZ_unitig_0_quiver_consensus_2974591_2975775.
- L-Serine ⇌ H2O + Dehydroalanine in the cytosol. L-Serine hydro-lyase (deaminating) (EC 4.3.1.17, 4.2.1.13), no gene assigned.
- H2O + Dehydroalanine → Pyruvate + NH3 in the cytosol. 2-Aminoacrylate aminohydrolase (EC 4.3.1.17, 4.2.1.13), no gene assigned.
- H2O + Glycine + 5-10-Methylenetetrahydrofolate ⇌ L-Serine + Tetrahydrofolate in the cytosol. 5,10-Methylenetetrahydrofolate:glycine hydroxymethyltransferase (EC 2.1.2.1), encoded by gnl_DSMZ_unitig_0_quiver_consensus_844545_845789.
- L-Serine + H4MPT → H2O + Glycine + 5,10-Methylenetetrahydromethanopterin in the cytosol. 5,10-methylenetetrahydromethanopterin:glycine hydroxymethyltransferase (EC 2.1.2.1), encoded by gnl_DSMZ_unitig_0_quiver_consensus_844545_845789. Closed in the default model.

Subsystem: glycine betaine degradation I